Cardiolipin Biosynthesis CL(18:0/16:0/18:2(9Z,12Z)/18:2(9Z,12Z)) (SMP0093422, PW094443)

Organism: Rattus norvegicus
Category: Metabolic

Reactions
1. NADH + Dihydroxyacetone phosphate + Hydrogen Ion => NAD + Glycerol 3-phosphate; catalyst: Glycerol-3-phosphate dehydrogenase [NAD(+)], cytoplasmic (Gpd1l)
2. Stearoyl-CoA + Glycerol 3-phosphate => Coenzyme A + LPA(18:0/0:0); catalyst: Glycerol-3-phosphate acyltransferase 2, mitochondrial (Gpat2)
3. LPA(18:0/0:0) + Palmityl-CoA => Coenzyme A + PA(18:0/16:0); catalyst: 1-acylglycerol-3-phosphate O-acyltransferase 1
4. Transport: PA(18:0/16:0) [Mitochondrial Outer Membrane] => PA(18:0/16:0) [Mitochondrial Inner Membrane]
5. Cytidine triphosphate + PA(18:0/16:0) => Pyrophosphate + CDP-DG(18:0/16:0); catalyst: Phosphatidate cytidylyltransferase (Cds2); EC 2.7.7.41
6. CDP-DG(18:0/16:0) + Glycerol 3-phosphate => Cytidine monophosphate + PGP(18:0/16:0); catalyst: CDP-diacylglycerol--glycerol-3-phosphate 3-phosphatidyltransferase (Pgs1); EC 2.7.8.5
7. Water + PGP(18:0/16:0) => PG(18:0/16:0) + Phosphate; catalyst: Phosphatidylglycerophosphatase and protein-tyrosine phosphatase 1 (Ptpmt1)
8. CDP-DG(18:2(9Z,12Z)/18:2(9Z,12Z)) + PG(18:0/16:0) => Cytidine monophosphate + CL(18:0/16:0/18:2(9Z,12Z)/18:2(9Z,12Z)); catalyst: Cardiolipin synthase (CMP-forming) (Crls1)

Linked pathways
Glycolysis via Dihydroxyacetone phosphate

Proteins
Phosphatidate cytidylyltransferase (Cds2, G3V8W2); Phosphatidylglycerophosphatase and protein-tyrosine phosphatase 1 (Ptpmt1, G3V7B6); CDP-diacylglycerol--glycerol-3-phosphate 3-phosphatidyltransferase (Pgs1, D4A5W8); Cardiolipin synthase (CMP-forming) (Crls1, Q5U2V5); Glycerol-3-phosphate dehydrogenase [NAD(+)] (Gpd1l, D3ZAP9); Glycerol-3-phosphate acyltransferase 2, mitochondrial (Gpat2, D3ZI76); 1-acylglycerol-3-phosphate O-acyltransferase 1

Metabolites
CDP-DG(18:0/16:0); CDP-DG(18:2(9Z,12Z)/18:2(9Z,12Z)); CL(18:0/16:0/18:2(9Z,12Z)/18:2(9Z,12Z)); Coenzyme A; Cytidine monophosphate; Cytidine triphosphate; Dihydroxyacetone phosphate; Glycerol 3-phosphate; Hydrogen Ion; LPA(18:0/0:0); NAD; NADH; PA(18:0/16:0); PG(18:0/16:0); PGP(18:0/16:0); Palmityl-CoA; Phosphate; Pyrophosphate; Stearoyl-CoA; Water

Summary
Cardiolipin (CL) is an important component of the inner mitochondrial membrane where it constitutes about 20% of the total lipid composition. It is essential for the optimal function of numerous enzymes that are involved in mitochondrial energy metabolism (Wikipedia). Cardiolipin biosynthesis occurs mainly in the mitochondria, but there also exists an alternative synthesis route for CDP-diacylglycerol that takes place in the endoplasmic reticulum. This second route may supplement this pathway. All membrane-localized enzymes are coloured dark green in the image. First, dihydroxyacetone phosphate (or glycerone phosphate) from glycolysis is used by the cytosolic enzyme glycerol-3-phosphate dehydrogenase [NAD(+)] to synthesize sn-glycerol 3-phosphate. Second, the mitochondrial outer membrane enzyme glycerol-3-phosphate acyltransferase esterifies an acyl-group to the sn-1 position of sn-glycerol 3-phosphate to form 1-acyl-sn-glycerol 3-phosphate (lysophosphatidic acid or LPA). Third, the enzyme 1-acyl-sn-glycerol-3-phosphate acyltransferase converts LPA into phosphatidic acid (PA or 1,2-diacyl-sn-glycerol 3-phosphate) by esterifying an acyl-group to the sn-2 position of the glycerol backbone. PA is then transferred to the inner mitochondrial membrane to continue cardiolipin synthesis. Fourth, magnesium-dependent phosphatidate cytidylyltransferase catalyzes the conversion of PA into CDP-diacylglycerol. Fifth, CDP-diacylglycerol--glycerol-3-phosphate 3-phosphatidyltransferase synthesizes phosphatidylglycerophosphate (PGP). Sixth, phosphatidylglycerophosphatase and protein-tyrosine phosphatase dephosphorylates PGP to form phosphatidylglycerol (PG). Last, cardiolipin synthase catalyzes the synthesis of cardiolipin by transferring a phosphatidyl group from a second CDP-diacylglycerol to PG. It requires a divalent metal cation cofactor.